bin_006 (David-Lee86/min-com-choc): oleate beta-oxidation
Organism: an organism or community that the file does not name
35 reactions and 3 genes.

1. acyl coa transferase (c18:1(c9))
   oleate + CoA + ATP => oleoyl-CoA + AMP + diphosphate  (cytosol)

2. RXN-17775
   oleoyl-CoA + an oxidized electron-transfer flavoprotein + H+ => (2E,9Z)-octadecenoyl-CoA + a reduced electron-transfer flavoprotein  (cytosol)

3. RXN-17776
   (2E,9Z)-octadecenoyl-CoA + H2O => (S)-3-hydroxy-(9Z)-octadecenoyl-CoA  (cytosol)

4. RXN-17777
   NAD+ + (S)-3-hydroxy-(9Z)-octadecenoyl-CoA => NADH + H+ + 3-oxo-(9Z)-octadecenoyl-CoA  (cytosol)

5. acetyl-CoA C-acyltransferase
   3-oxo-(9Z)-octadecenoyl-CoA + CoA => (7Z)-hexadecenoyl-CoA + acetyl-CoA  (cytosol)
   Genes: (bin_006_contig42_9661_9840_-) or (bin_006_contig42_8342_8830_-) or (bin_006_contig64_307525_309207_-)

6. acetyl-CoA C-acetyltransferase
   2 acetyl-CoA <=> acetoacetyl-CoA + CoA  (cytosol)
   Genes: (bin_006_contig42_9661_9840_-) or (bin_006_contig42_8342_8830_-) or (bin_006_contig64_307525_309207_-)

7. (S)-3-Hydroxybutanoyl-CoA:NAD+ oxidoreductase
   (S)-3-hydroxybutanoyl-CoA + NAD+ <=> acetoacetyl-CoA + NADH + H+  (cytosol)

8. acetyl-CoA C-acetyltransferase
   butanoyl-CoA + acetyl-CoA <=> 3-oxohexanoyl-CoA + CoA  (cytosol)
   Genes: (bin_006_contig42_9661_9840_-) or (bin_006_contig42_8342_8830_-) or (bin_006_contig64_307525_309207_-)

9. RXN-17779
   (7Z)-hexadecenoyl-CoA + an oxidized electron-transfer flavoprotein + H+ => (2E,7Z)-hexadecenoyl-CoA + a reduced electron-transfer flavoprotein  (cytosol)

10. RXN-17780
   (2E,7Z)-hexadecenoyl-CoA + H2O => (S)-3-hydroxy-(7Z)-hexadecenoyl-CoA  (cytosol)

11. RXN-17781
   (S)-3-hydroxy-(7Z)-hexadecenoyl-CoA + NAD+ => 3-oxo-(7Z)-hexadecenoyl-CoA + NADH + H+  (cytosol)

12. acetyl-CoA C-acyltransferase
   3-oxo-(7Z)-hexadecenoyl-CoA + CoA => (5Z)-tetradecenoyl-CoA + acetyl-CoA  (cytosol)
   Genes: (bin_006_contig42_9661_9840_-) or (bin_006_contig42_8342_8830_-) or (bin_006_contig64_307525_309207_-)

13. RXN-17783
   (5Z)-tetradecenoyl-CoA + an oxidized electron-transfer flavoprotein + H+ => (2E,5Z)-tetradecenoyl-CoA + a reduced electron-transfer flavoprotein  (cytosol)

14. RXN0-5391
   (2E,5Z)-tetradecenoyl-CoA <=> (3E,5Z)-tetradeca-3,5-dienoyl-CoA  (cytosol)

15. RXN0-5390
   (3E,5Z)-tetradeca-3,5-dienoyl-CoA + H2O => H+ + (3E,5Z)-tetradeca-3,5-dienoate + CoA  (cytosol)

16. RXN0-5393
   (2E,5Z)-tetradecenoyl-CoA + H2O => (S)-3-hydroxy-(5Z)-tetradecenoyl-CoA  (cytosol)

17. RXN-14393
   (S)-3-hydroxy-(5Z)-tetradecenoyl-CoA + NAD+ => 3-oxo-(5Z)-tetradecenoyl-CoA + NADH + H+  (cytosol)

18. acetyl-CoA C-acyltransferase
   3-oxo-(5Z)-tetradecenoyl-CoA + CoA => (3Z)-dodec-3-enoyl-CoA + acetyl-CoA  (cytosol)
   Genes: (bin_006_contig42_9661_9840_-) or (bin_006_contig42_8342_8830_-) or (bin_006_contig64_307525_309207_-)

19. 3-cis-Dodecenoyl-CoA delta3-cis-delta2-trans-isomerase
   (3Z)-dodec-3-enoyl-CoA <=> (2E)-dodec-2-enoyl-CoA  (cytosol)

20. (S)-3-Hydroxydodecanoyl-CoA hydro-lyase
   (2E)-dodec-2-enoyl-CoA + H2O => (S)-3-hydroxydodecanoyl-CoA  (cytosol)

21. (S)-3-Hydroxydodecanoyl-CoA:NAD+ oxidoreductase
   (S)-3-hydroxydodecanoyl-CoA + NAD+ => 3-oxododecanoyl-CoA + NADH + H+  (cytosol)

22. decanoyl-CoA C-acyltransferase
   3-oxododecanoyl-CoA + CoA => decanoyl-CoA + acetyl-CoA  (cytosol)
   Genes: (bin_006_contig42_9661_9840_-) or (bin_006_contig42_8342_8830_-) or (bin_006_contig64_307525_309207_-)

23. decanoyl-CoA dehydrogenase
   decanoyl-CoA + an oxidized electron-transfer flavoprotein + H+ => (2E)-dec-2-enoyl-CoA + a reduced electron-transfer flavoprotein  (cytosol)

24. 3-hydroxyacyl CoA reductase
   butanoyl-CoA + an oxidized electron-transfer flavoprotein + H+ <=> crotonyl-CoA + a reduced electron-transfer flavoprotein  (cytosol)

25. (S)-3-hydroxybutanoyl-CoA dehydrogenase
   H2O + crotonyl-CoA => (S)-3-hydroxybutanoyl-CoA  (cytosol)

26. (S)-Hydroxydecanoyl-CoA hydro-lyase
   (2E)-dec-2-enoyl-CoA + H2O => (S)-3-hydroxydecanoyl-CoA  (cytosol)

27. (S)-Hydroxydecanoyl-CoA:NAD+ oxidoreductase
   (S)-3-hydroxydecanoyl-CoA + NAD+ => 3-oxodecanoyl-CoA + NADH + H+  (cytosol)

28. acetyl-CoA C-acyltransferase
   3-oxodecanoyl-CoA + CoA => octanoyl-CoA + acetyl-CoA  (cytosol)
   Genes: (bin_006_contig42_9661_9840_-) or (bin_006_contig42_8342_8830_-) or (bin_006_contig64_307525_309207_-)

29. RXN-14229
   octanoyl-CoA + an oxidized electron-transfer flavoprotein + H+ => (2E)-oct-2-enoyl-CoA + a reduced electron-transfer flavoprotein  (cytosol)

30. (S)-Hydroxyoctanoyl-CoA hydro-lyase
   (2E)-oct-2-enoyl-CoA + H2O => (3S)-3-hydroxyoctanoyl-CoA  (cytosol)

31. (S)-Hydroxyoctanoyl-CoA:NAD+ oxidoreductase
   (3S)-3-hydroxyoctanoyl-CoA + NAD+ => 3-oxooctanoyl-CoA + NADH + H+  (cytosol)

32. hexanoyl-CoA C-acyltransferase
   3-oxooctanoyl-CoA + CoA => hexanoyl-CoA + acetyl-CoA  (cytosol)
   Genes: (bin_006_contig42_9661_9840_-) or (bin_006_contig42_8342_8830_-) or (bin_006_contig64_307525_309207_-)

33. hexanoyl-CoA dehydrogenase
   hexanoyl-CoA + an oxidized electron-transfer flavoprotein + H+ => (2E)-hexenoyl-CoA + a reduced electron-transfer flavoprotein  (cytosol)

34. (S)-Hydroxyhexanoyl-CoA hydro-lyase
   (2E)-hexenoyl-CoA + H2O => (S)-3-hydroxyhexanoyl-CoA  (cytosol)

35. (S)-Hydroxyhexanoyl-CoA:NAD+ oxidoreductase
   (S)-3-hydroxyhexanoyl-CoA + NAD+ => 3-oxohexanoyl-CoA + NADH + H+  (cytosol)